Murein Biosynthesis in Escherichia coli str. K-12 substr. MG1655
Subsystem of m9-EX_glyc_e:5.0-deletion_Ar1Context_Model (extrevaro/e-merlin), a genome-scale metabolic model of Escherichia coli str. K-12 substr. MG1655. It holds 12 reactions and 10 genes.
The model file names no subsystems; reactions are grouped by the subsystem or pathway that their identifiers have in BiGG, VMH, KEGG or MetaCyc, so a group may be only a fragment of its pathway.

1. Murein D,D-carboxypeptidase (murein5p3p) (periplasm) (MDDCP5pp), EC 3.4.16.4
   H2O + Two linked disacharide pentapeptide and tripeptide murein units (uncrosslinked, middle of chain) -> D-Alanine + Two linked disacharide tetrapeptide and tripeptide murein units (uncrosslinked, middle of chain)  (periplasm)
   Genes: dacA [b0632] or dacC [b0839] or dacD [b2010] or dacB [b3182]

2. Murein polymerizing transglycosylase (MPTG)
   2 Undecaprenyl-diphospho-N-acetylmuramoyl-(N-acetylglucosamine)-L-ala-D-glu-meso-2,6-diaminopimeloyl-D-ala-D-ala [cytosol] -> 2 H+ [cytosol] + 2 Undecaprenyl diphosphate [cytosol] + Two linked disacharide pentapeptide murein units (uncrosslinked, middle of chain) [periplasm]
   Genes: (mrcB [b0149] and murJ [b1069]) or (murJ [b1069] and pbpC [b2519]) or (murJ [b1069] and mrcA [b3396])

3. Murein crosslinking transpeptidase 1A:(A2pm->D-ala) (periplasm) (MCTP1App)
   Two linked disacharide pentapeptide murein units (uncrosslinked, middle of chain) -> D-Alanine + Two disacharide linked murein units, pentapeptide crosslinked tetrapeptide (A2pm->D-ala) (middle of chain)  (periplasm)
   Genes: ftsI [b0084] or mrcB [b0149] or mrdA [b0635] or mrcA [b3396]

4. Murein D,D-carboxypeptidase (murein5px4p) (periplasm) (MDDCP1pp), EC 3.4.16.4
   H2O + Two disacharide linked murein units, pentapeptide crosslinked tetrapeptide (A2pm->D-ala) (middle of chain) -> D-Alanine + Two disacharide linked murein units, tetrapeptide corsslinked tetrapeptide (A2pm->D-ala) (middle of chain)  (periplasm)
   Genes: dacA [b0632] or dacC [b0839] or dacD [b2010] or dacB [b3182]

5. Murein L,D-carboxypeptidase (murein5px4p) (periplasm) (MLDCP1App), EC 3.4.17.13
   H2O + Two disacharide linked murein units, pentapeptide crosslinked tetrapeptide (A2pm->D-ala) (middle of chain) -> D-Alanyl-D-alanine + Two disacharide linked murein units, tripeptide crosslinked tetrapeptide (A2pm->D-ala) (middle of chain)  (periplasm)

6. Murein crosslinking transpeptidase 1B:(A2pm->A2pm) (periplasm) (MCTP1Bpp)
   Two linked disacharide pentapeptide murein units (uncrosslinked, middle of chain) -> D-Alanyl-D-alanine + Two disacharide linked murein units, pentapeptide corsslinked tripeptide (A2pm->A2pm) (middle of chain)  (periplasm)
   Genes: mrcB [b0149] or mrcA [b3396]

7. Murein L,D-carboxypeptidase (murein5px3p) (periplasm) (MLDCP3App), EC 3.4.17.13
   H2O + Two disacharide linked murein units, pentapeptide corsslinked tripeptide (A2pm->A2pm) (middle of chain) -> D-Alanyl-D-alanine + Two disacharide linked murein units, tripeptide crosslinked tripeptide (A2pm->A2pm) (middle of chain)  (periplasm)

8. Murein D,D-carboxypeptidase (murein5p5p) (periplasm) (MDDCP3pp), EC 3.4.16.4
   H2O + Two linked disacharide pentapeptide murein units (uncrosslinked, middle of chain) -> D-Alanine + Two linked disacharide pentapeptide and tetrapeptide murein units (uncrosslinked, middle of chain)  (periplasm)
   Genes: dacA [b0632] or dacC [b0839] or dacD [b2010] or dacB [b3182]

9. Murein D,D-carboxypeptidase (murein5p4p) (periplasm) (MDDCP4pp), EC 3.4.16.4
   H2O + Two linked disacharide pentapeptide and tetrapeptide murein units (uncrosslinked, middle of chain) -> D-Alanine + Two linked disacharide tetrapeptide murein units (uncrosslinked, middle of chain)  (periplasm)
   Genes: dacA [b0632] or dacC [b0839] or dacD [b2010] or dacB [b3182]

10. Murein polymerizing transglycosylase 2 (three linked units) (MPTG2)
   Undecaprenyl-diphospho-N-acetylmuramoyl-(N-acetylglucosamine)-L-ala-D-glu-meso-2,6-diaminopimeloyl-D-ala-D-ala [cytosol] + Two linked disacharide pentapeptide murein units (uncrosslinked, middle of chain) [periplasm] -> H+ [cytosol] + Undecaprenyl diphosphate [cytosol] + Three linked disacharide pentapeptide murein units (uncrosslinked, middle of chain) [periplasm]
   Genes: (mrcB [b0149] and murJ [b1069]) or (murJ [b1069] and pbpC [b2519]) or (murJ [b1069] and mrcA [b3396])

11. Murein crosslinking transpeptidase 1A:(A2pm->D-ala) (periplasm) (MCTP2App)
   Three linked disacharide pentapeptide murein units (uncrosslinked, middle of chain) -> 2 D-Alanine + Three disacharide linked murein units (pentapeptide crosslinked tetrapeptide (A2pm->D-ala) tetrapeptide corsslinked tetrapeptide (A2pm->D-ala)) (middle of chain)  (periplasm)
   Genes: ftsI [b0084] or mrcB [b0149] or mrdA [b0635] or mrcA [b3396]

12. Murein D,D-carboxypeptidase (murein5px4px4p) (periplasm) (MDDCP2pp), EC 3.4.16.4
   H2O + Three disacharide linked murein units (pentapeptide crosslinked tetrapeptide (A2pm->D-ala) tetrapeptide corsslinked tetrapeptide (A2pm->D-ala)) (middle of chain) -> D-Alanine + Three disacharide linked murein units (tetrapeptide crosslinked tetrapeptide (A2pm->D-ala) & tetrapeptide corsslinked tetrapeptide (A2pm->D-ala)) (middle of chain)  (periplasm)
   Genes: dacA [b0632] or dacC [b0839] or dacD [b2010] or dacB [b3182]